Fructose and mannose metabolism in Helicobacter pylori Aklavik117
Subsystem of 1055531.3 (emmamglass/PATHGENN), a genome-scale metabolic model of Helicobacter pylori Aklavik117. It holds 7 reactions and 7 genes.
The model file names no subsystems; reactions are grouped by the subsystem or pathway that their identifiers have in BiGG, VMH, KEGG or MetaCyc, so a group may be only a fragment of its pathway.
The model names genes by KEGG entries, such as hpya:HPAKL117_00550. These are probably homologs, not this organism's own genes.

- L-Fuculose1-phosphate ⇌ L-Lactaldehyde + Glycerone-phosphate in the cytosol. L-Fuculose-1-Phosphate Lactaldehyde-Lyase (EC 4.1.2.17), encoded by hpya:HPAKL117_00550.
- D-fructose-1-phosphate ⇌ D-Glyceraldehyde + Glycerone-phosphate in the cytosol. D-Fructose 1-phosphate D-glyceraldehyde-3-phosphate-lyase (EC 4.1.2.13), encoded by hpya:HPAKL117_00880.
- D-Allose 6-phosphate ⇌ Allulose 6-phosphate in the cytosol. D-Allose-6-Phosphate Aldose-Ketose-Isomerase (EC 5.3.1.-), encoded by heu:HPPN135_02830.
- D-Mannose1-phosphate + GTP → GDP-mannose + PPi in the cytosol. Mannose-1-Phosphate Guanylyltransferase (EC 2.7.7.13), encoded by hpya:HPAKL117_00190.
- GDP-mannose → H2O + GDP-4-dehydro-D-rhamnose in the cytosol. GDP-D-mannose 4,6-dehydratase (EC 4.2.1.47), encoded by hpya:HPAKL117_00195.
- GDP-4-dehydro-D-rhamnose + NADPH + H+ ⇌ GDP-L-fucose + NADP in the cytosol. GDP-L-fucose synthase (EC 1.1.1.271), encoded by hpya:HPAKL117_00200.
- D-Mannose1-phosphate ⇌ D-mannose-6-phosphate in the cytosol. D-Mannose 6-phosphate 1,6-phosphomutase (EC 5.4.2.8), encoded by hpya:HPAKL117_06055.